One subsystem of Model Exported from COBRA Toolbox (emilpaulitz/PCM), a genome-scale metabolic model of Arabidopsis thaliana: 5 reactions and 3 genes.

1. ATP:dCDP phosphotransferase, EC 2.7.4.6
   Adenosine 5-triphosphate + H+, proton + dCDP <=> Adenosine 5-diphosphate + dCTP  (chloroplast)
   Genes: NDPK3 or NDPK2 or AT4G23900
   Rhea 27678, 27679; KEGG R02326; MetaNetX MNXR101939

2. ATP:dTDP phosphotransferase, EC 2.7.4.6
   Adenosine 5-triphosphate + H+, proton + dTDP <=> Adenosine 5-diphosphate + dTTP  (chloroplast)
   Genes: NDPK3 or NDPK2 or AT4G23900
   Rhea 27682, 27683; KEGG R02093; MetaNetX MNXR101937

3. ATP:dUDP phosphotransferase, EC 2.7.4.6
   Adenosine 5-triphosphate + dUDP <=> Adenosine 5-diphosphate + dUTP  (chloroplast)
   Genes: NDPK3 or NDPK2 or AT4G23900
   Rhea 28582, 28583; KEGG R02331; MetaNetX MNXR101938

4. dUTP nucleotidohydrolase, EC 3.6.1.23
   H2O, water + H+, proton + dUTP => Diphosphate, Pyrophosphate + dUMP  (chloroplast)
   Genes: unknown gene
   Rhea 10248, 10249; KEGG R02100; MetaNetX MNXR97822
   Note: Evidence and GPR from Uniprot or BRENDA

5. ATP:dTMP phosphotransferase, EC 2.7.4.12, 2.7.4.9
   Adenosine 5-triphosphate + H+, proton + dTMP => Adenosine 5-diphosphate + dTDP  (chloroplast)
   Rhea 13517, 13518; KEGG R02094; MetaNetX MNXR97804
   Note: Imported from aragem model, gpr from Uniprot

Genes: NDPK3, NDPK2, AT4G23900

Subsystem: MetaCyc:pyrimidine deoxyribonucleotides de novo biosynthesis I